One subsystem of ecModel (SysBioChalmers/EnzymeConstrained_humanModels), a genome-scale metabolic model of Homo sapiens: 3258 reactions and 332 genes (part 3 of 14).

- histidine [cytosol] + lysine [extracellular] → histidine [extracellular] + lysine [cytosol]. HMR_5580, encoded by SLC7A6 or SLC7A5.
- H+ [cytosol] + histidine [extracellular] + Na+ [extracellular] → H+ [extracellular] + histidine [cytosol] + Na+ [cytosol]. HMR_6384, encoded by SLC38A2 or SLC6A14.
- histidine [cytosol] + ornithine [extracellular] → histidine [extracellular] + ornithine [cytosol]. HMR_5585, encoded by SLC7A6 or SLC7A5.
- chloride [extracellular] + histidine [extracellular] + 2 Na+ [extracellular] → chloride [cytosol] + histidine [cytosol] + 2 Na+ [cytosol]. HMR 9593, encoded by SLC6A9 or SLC6A14.
- glycine [extracellular] + histidine [cytosol] + Na+ [extracellular] → glycine [cytosol] + histidine [extracellular] + Na+ [cytosol]. HMR_5830, encoded by SLC7A6.
- glycine [cytosol] + phenylalanine [extracellular] → glycine [extracellular] + phenylalanine [cytosol]. HMR_5463, encoded by SLC7A5.
- glycine [extracellular] + Na+ [extracellular] + serine [cytosol] → glycine [cytosol] + Na+ [cytosol] + serine [extracellular]. HMR_5589, encoded by SLC7A6 or SLC7A5.
- glycine [cytosol] + leucine [extracellular] → glycine [extracellular] + leucine [cytosol]. HMR_5466, encoded by SLC7A5.
- glycine [extracellular] + methionine [cytosol] + Na+ [extracellular] → glycine [cytosol] + methionine [extracellular] + Na+ [cytosol]. HMR_5590, encoded by SLC7A6 or SLC7A5.
- glycine [cytosol] + proline [extracellular] → glycine [extracellular] + proline [cytosol]. HMR_5467, encoded by SLC7A5.
- glycine [extracellular] + Na+ [extracellular] + tryptophan [cytosol] → glycine [cytosol] + Na+ [cytosol] + tryptophan [extracellular]. HMR_5591, encoded by SLC7A6 or SLC7A5.
- glycine [cytosol] + valine [extracellular] → glycine [extracellular] + valine [cytosol]. HMR_5469, encoded by SLC7A5.
- glycine [extracellular] + Na+ [extracellular] + phenylalanine [cytosol] → glycine [cytosol] + Na+ [cytosol] + phenylalanine [extracellular]. HMR_5592, encoded by SLC7A6 or SLC7A5.
- glycine [cytosol] + threonine [extracellular] → glycine [extracellular] + threonine [cytosol]. HMR_5470, encoded by SLC7A5 or SLC3A2.
- glycine [extracellular] + Na+ [extracellular] + tyrosine [cytosol] → glycine [cytosol] + Na+ [cytosol] + tyrosine [extracellular]. HMR_5593, encoded by SLC7A6 or SLC7A5.
- glycine [cytosol] + homoserine [extracellular] → glycine [extracellular] + homoserine [cytosol]. HMR_5471, encoded by SLC7A5.
- cysteine [cytosol] + glycine [extracellular] + Na+ [extracellular] → cysteine [extracellular] + glycine [cytosol] + Na+ [cytosol]. HMR_5594, encoded by SLC7A6 or SLC7A5.
- cysteine [extracellular] + Na+ [extracellular] + valine [cytosol] → cysteine [cytosol] + Na+ [cytosol] + valine [extracellular]. HMR_5718, encoded by SLC7A6.
- cysteine [cytosol] + isoleucine [extracellular] → cysteine [extracellular] + isoleucine [cytosol]. HMR_5556, encoded by SLC7A5.
- cysteine [extracellular] + Na+ [extracellular] + threonine [cytosol] → cysteine [cytosol] + Na+ [cytosol] + threonine [extracellular]. HMR_5719, encoded by SLC7A6 or SLC1A5 or SLC1A4 or SLC7A11.
- cysteine [cytosol] + Na+ [extracellular] + serine [extracellular] → cysteine [extracellular] + Na+ [cytosol] + serine [cytosol]. HMR_5639, encoded by SLC7A6 or SLC1A5 or SLC1A4.
- cysteine [extracellular] + homoserine [cytosol] + Na+ [extracellular] → cysteine [cytosol] + homoserine [extracellular] + Na+ [cytosol]. HMR_5720, encoded by SLC7A6.
- cysteine [cytosol] + methionine [extracellular] + Na+ [extracellular] → cysteine [extracellular] + methionine [cytosol] + Na+ [cytosol]. HMR_5654, encoded by SLC7A6 or SLC7A5.
- cysteine [extracellular] + isoleucine [cytosol] + Na+ [extracellular] → cysteine [cytosol] + isoleucine [extracellular] + Na+ [cytosol]. HMR_5721, encoded by SLC7A6.
- cysteine [cytosol] + Na+ [extracellular] + tryptophan [extracellular] → cysteine [extracellular] + Na+ [cytosol] + tryptophan [cytosol]. HMR_5669, encoded by SLC7A6 or SLC7A5.
- cysteine [extracellular] + lysine [cytosol] + Na+ [extracellular] → cysteine [cytosol] + lysine [extracellular] + Na+ [cytosol]. HMR_5867, encoded by SLC7A6.
- cysteine [cytosol] + Na+ [extracellular] + phenylalanine [extracellular] → cysteine [extracellular] + Na+ [cytosol] + phenylalanine [cytosol]. HMR_5684, encoded by SLC7A6.
- arginine [cytosol] + cysteine [extracellular] + Na+ [extracellular] → arginine [extracellular] + cysteine [cytosol] + Na+ [cytosol]. HMR_5868, encoded by SLC7A6.
- cysteine [cytosol] + Na+ [extracellular] + tyrosine [extracellular] → cysteine [extracellular] + Na+ [cytosol] + tyrosine [cytosol]. HMR_5699, encoded by SLC7A6.
- cysteine [extracellular] + Na+ [extracellular] + ornithine [cytosol] → cysteine [cytosol] + Na+ [cytosol] + ornithine [extracellular]. HMR_5869, encoded by SLC7A6.
- cysteine [cytosol] + leucine [extracellular] + Na+ [extracellular] → cysteine [extracellular] + leucine [cytosol] + Na+ [cytosol]. HMR_5730, encoded by SLC7A6.
- cysteine [extracellular] + histidine [cytosol] + Na+ [extracellular] → cysteine [cytosol] + histidine [extracellular] + Na+ [cytosol]. HMR_5870, encoded by SLC7A6.
- cysteine [cytosol] + Na+ [extracellular] + proline [extracellular] → cysteine [extracellular] + Na+ [cytosol] + proline [cytosol]. HMR_5745, encoded by SLC7A6.
- citrulline [cytosol] + cysteine [extracellular] + Na+ [extracellular] → citrulline [extracellular] + cysteine [cytosol] + Na+ [cytosol]. HMR_5871, encoded by SLC7A6.
- cysteine [cytosol] + Na+ [extracellular] + valine [extracellular] → cysteine [extracellular] + Na+ [cytosol] + valine [cytosol]. HMR_5775, encoded by SLC7A6.
- cysteine [extracellular] + Na+ [extracellular] → cysteine [cytosol] + Na+ [cytosol]. HMR_6377, encoded by SLC1A5 or SLC1A4 or SLC6A14.
- cysteine [cytosol] + Na+ [extracellular] + threonine [extracellular] → cysteine [extracellular] + Na+ [cytosol] + threonine [cytosol]. HMR_5790, encoded by SLC7A6 or SLC1A5 or SLC1A4.
- chloride [extracellular] + cysteine [extracellular] + 2 Na+ [extracellular] → chloride [cytosol] + cysteine [cytosol] + 2 Na+ [cytosol]. HMR_9599, encoded by SLC6A9 or SLC6A14.
- cysteine [cytosol] + homoserine [extracellular] + Na+ [extracellular] → cysteine [extracellular] + homoserine [cytosol] + Na+ [cytosol]. HMR_5805, encoded by SLC7A6.
- cysteine [extracellular] + glycine [cytosol] → cysteine [cytosol] + glycine [extracellular]. (reversible), encoded by SLC7A5.
- cysteine [cytosol] + isoleucine [extracellular] + Na+ [extracellular] → cysteine [extracellular] + isoleucine [cytosol] + Na+ [cytosol]. HMR_5820, encoded by SLC7A6.
- cysteine [extracellular] + glutamine [cytosol] → cysteine [cytosol] + glutamine [extracellular]. (reversible), encoded by SLC7A5 and SLC3A2.
- alanine [extracellular] + cysteine [cytosol] → alanine [cytosol] + cysteine [extracellular]. (reversible), encoded by SLC7A5.
- cysteine [extracellular] + serine [cytosol] → cysteine [cytosol] + serine [extracellular]. (reversible), encoded by SLC7A5.
- asparagine [extracellular] + cysteine [cytosol] → asparagine [cytosol] + cysteine [extracellular]. (reversible), encoded by SLC7A5.
- cysteine [extracellular] + methionine [cytosol] → cysteine [cytosol] + methionine [extracellular]. (reversible), encoded by SLC7A5.
- leucine [cytosol] + methionine [extracellular] → leucine [extracellular] + methionine [cytosol]. HMR_5516, encoded by SLC7A5 and SLC3A2.
- leucine [extracellular] + Na+ [extracellular] → leucine [cytosol] + Na+ [cytosol]. HMR_5315, encoded by SLC7A2 or SLC38A1 or SLC38A2 or SLC7A1 or SLC3A2 or SLC6A14.
- leucine [cytosol] → leucine [extracellular]. HMR_5085, encoded by SLC7A2 or SLC7A5 or SLC36A1 or SLC7A1 or SLC43A1 or SLC43A2.
- homoserine [cytosol] + leucine [extracellular] → homoserine [extracellular] + leucine [cytosol]. HMR_5561, encoded by SLC7A5.
- glycine [cytosol] + homoserine [extracellular] + Na+ [extracellular] → glycine [extracellular] + homoserine [cytosol] + Na+ [cytosol]. HMR_5797, encoded by SLC7A6.
- glycine [extracellular] + leucine [cytosol] + Na+ [extracellular] → glycine [cytosol] + leucine [extracellular] + Na+ [cytosol]. HMR_5595, encoded by SLC7A6 or SLC7A5.
- glycine [cytosol] + isoleucine [extracellular] → glycine [extracellular] + isoleucine [cytosol]. HMR_5472, encoded by SLC7A5.
- glycine [extracellular] + Na+ [extracellular] + proline [cytosol] → glycine [cytosol] + Na+ [cytosol] + proline [extracellular]. HMR_5596, encoded by SLC7A6 or SLC7A5.
- glycine [cytosol] + Na+ [extracellular] + serine [extracellular] → glycine [extracellular] + Na+ [cytosol] + serine [cytosol]. HMR_5632, encoded by SLC7A6 or SLC7A5.
- glycine [extracellular] + Na+ [extracellular] + valine [cytosol] → glycine [cytosol] + Na+ [cytosol] + valine [extracellular]. HMR_5598, encoded by SLC7A6 or SLC7A5.
- glycine [cytosol] + methionine [extracellular] + Na+ [extracellular] → glycine [extracellular] + methionine [cytosol] + Na+ [cytosol]. HMR_5647, encoded by SLC7A6 or SLC7A5.
- glycine [extracellular] + Na+ [extracellular] + threonine [cytosol] → glycine [cytosol] + Na+ [cytosol] + threonine [extracellular]. HMR_5599, encoded by SLC7A6 or SLC7A5.
- glycine [cytosol] + Na+ [extracellular] + tryptophan [extracellular] → glycine [extracellular] + Na+ [cytosol] + tryptophan [cytosol]. HMR_5662, encoded by SLC7A6 or SLC7A5.
- glycine [extracellular] + homoserine [cytosol] + Na+ [extracellular] → glycine [cytosol] + homoserine [extracellular] + Na+ [cytosol]. HMR_5600, encoded by SLC7A6 or SLC7A5.
- glycine [cytosol] + Na+ [extracellular] + phenylalanine [extracellular] → glycine [extracellular] + Na+ [cytosol] + phenylalanine [cytosol]. HMR_5677, encoded by SLC7A6.
- glycine [extracellular] + isoleucine [cytosol] + Na+ [extracellular] → glycine [cytosol] + isoleucine [extracellular] + Na+ [cytosol]. HMR_5601, encoded by SLC7A6 or SLC7A5.
- glycine [cytosol] + Na+ [extracellular] + tyrosine [extracellular] → glycine [extracellular] + Na+ [cytosol] + tyrosine [cytosol]. HMR_5692, encoded by SLC7A6.
- glycine [extracellular] + lysine [cytosol] + Na+ [extracellular] → glycine [cytosol] + lysine [extracellular] + Na+ [cytosol]. HMR_5827, encoded by SLC7A6.
- glycine [cytosol] + leucine [extracellular] + Na+ [extracellular] → glycine [extracellular] + leucine [cytosol] + Na+ [cytosol]. HMR_5722, encoded by SLC7A6.
- glycine [extracellular] + Na+ [extracellular] + ornithine [cytosol] → glycine [cytosol] + Na+ [cytosol] + ornithine [extracellular]. HMR_5829, encoded by SLC7A6.
- glycine [cytosol] + Na+ [extracellular] + proline [extracellular] → glycine [extracellular] + Na+ [cytosol] + proline [cytosol]. HMR_5737, encoded by SLC7A6.
- citrulline [cytosol] + glycine [extracellular] + Na+ [extracellular] → citrulline [extracellular] + glycine [cytosol] + Na+ [cytosol]. HMR_5831, encoded by SLC7A6.
- glycine [cytosol] + Na+ [extracellular] + valine [extracellular] → glycine [extracellular] + Na+ [cytosol] + valine [cytosol]. HMR_5767, encoded by SLC7A6.
- glycine [extracellular] + H+ [extracellular] → glycine [cytosol] + H+ [cytosol]. HMR_6371, encoded by SLC36A1 or SLC36A4.
- glycine [cytosol] + Na+ [extracellular] + threonine [extracellular] → glycine [extracellular] + Na+ [cytosol] + threonine [cytosol]. HMR_5782, encoded by SLC7A6.
- chloride [extracellular] + glycine [extracellular] + Na+ [extracellular] → chloride [cytosol] + glycine [cytosol] + Na+ [cytosol]. HMR_9616, encoded by SLC6A9.
- glycine [cytosol] + isoleucine [extracellular] + Na+ [extracellular] → glycine [extracellular] + isoleucine [cytosol] + Na+ [cytosol]. HMR_5812, encoded by SLC7A6.
- glycine [extracellular] + serine [cytosol] → glycine [cytosol] + serine [extracellular]. (reversible), encoded by SLC7A5 or SLC3A2.
- glycine [cytosol] → glycine [mitochondria]. HMR_5124, no gene assigned.
- glycine [mitochondria] → glycine [cytosol]. (reversible), no gene assigned.
- glutamine [extracellular] + glycine [cytosol] → glutamine [cytosol] + glycine [extracellular]. (reversible), encoded by SLC7A5.
- glutamine [cytosol] + leucine [extracellular] + Na+ [extracellular] → glutamine [extracellular] + leucine [cytosol] + Na+ [cytosol]. HMR_5724, encoded by SLC7A6.
- glutamine [extracellular] + H+ [cytosol] + Na+ [extracellular] → glutamine [cytosol] + H+ [extracellular] + Na+ [cytosol]. HMR_6380, encoded by SLC38A1 or SLC38A2 or SLC6A14.
- glutamine [cytosol] + Na+ [extracellular] + proline [extracellular] → glutamine [extracellular] + Na+ [cytosol] + proline [cytosol]. HMR_5739, encoded by SLC7A6.
- arginine [cytosol] + glutamine [extracellular] + H+ [extracellular] → arginine [extracellular] + glutamine [cytosol] + H+ [cytosol]. Transport of Glutamine by Y+Lat1 Or Y+Lat2 with Symporter of H, encoded by SLC7A6 and SLC3A2.
- glutamine [cytosol] + Na+ [extracellular] + valine [extracellular] → glutamine [extracellular] + Na+ [cytosol] + valine [cytosol]. HMR_5769, encoded by SLC7A6.
- glutamine [extracellular] → glutamine [cytosol]. (reversible), encoded by SLC7A2 or SLC7A5 or SLC36A1 or SLC7A1 or SLC43A1 or SLC43A2.
- glutamine [cytosol] + Na+ [extracellular] + threonine [extracellular] → glutamine [extracellular] + Na+ [cytosol] + threonine [cytosol]. HMR_5784, encoded by SLC7A6 or SLC1A5.
- glutamine [extracellular] + serine [cytosol] → glutamine [cytosol] + serine [extracellular]. (reversible), encoded by SLC7A5 or SLC3A2.
- glutamine [cytosol] + homoserine [extracellular] + Na+ [extracellular] → glutamine [extracellular] + homoserine [cytosol] + Na+ [cytosol]. HMR_5799, encoded by SLC7A6.
- glutamine [extracellular] + methionine [cytosol] → glutamine [cytosol] + methionine [extracellular]. (reversible), encoded by SLC7A5.
- glutamine [cytosol] + isoleucine [extracellular] + Na+ [extracellular] → glutamine [extracellular] + isoleucine [cytosol] + Na+ [cytosol]. HMR_5814, encoded by SLC7A6.
- glutamine [extracellular] + tryptophan [cytosol] → glutamine [cytosol] + tryptophan [extracellular]. (reversible), encoded by SLC7A5.
- methionine [cytosol] + tryptophan [extracellular] → methionine [extracellular] + tryptophan [cytosol]. HMR_5512, encoded by SLC7A5.
- homoserine [cytosol] + methionine [extracellular] → homoserine [extracellular] + methionine [cytosol]. HMR_5521, encoded by SLC7A5.
- homoserine [extracellular] + Na+ [extracellular] + serine [cytosol] → homoserine [cytosol] + Na+ [cytosol] + serine [extracellular]. HMR_5800, encoded by SLC7A6.
- homoserine [cytosol] → homoserine [extracellular]. HMR_5441, encoded by SLC43A1.
- homoserine [extracellular] + methionine [cytosol] + Na+ [extracellular] → homoserine [cytosol] + methionine [extracellular] + Na+ [cytosol]. HMR_5801, encoded by SLC7A6.
- homoserine [cytosol] + serine [extracellular] → homoserine [extracellular] + serine [cytosol]. HMR_5510, encoded by SLC7A5.
- homoserine [extracellular] + Na+ [extracellular] + tryptophan [cytosol] → homoserine [cytosol] + Na+ [cytosol] + tryptophan [extracellular]. HMR_5802, encoded by SLC7A6.
- homoserine [cytosol] + tryptophan [extracellular] → homoserine [extracellular] + tryptophan [cytosol]. HMR_5531, encoded by SLC7A5 or ABCA1.
- homoserine [extracellular] + Na+ [extracellular] + phenylalanine [cytosol] → homoserine [cytosol] + Na+ [cytosol] + phenylalanine [extracellular]. HMR_5803, encoded by SLC7A6.
- homoserine [cytosol] + phenylalanine [extracellular] → homoserine [extracellular] + phenylalanine [cytosol]. HMR_5540, encoded by SLC7A5 or ABCA1.
- homoserine [extracellular] + Na+ [extracellular] + tyrosine [cytosol] → homoserine [cytosol] + Na+ [cytosol] + tyrosine [extracellular]. HMR_5804, encoded by SLC7A6.
- homoserine [cytosol] + tyrosine [extracellular] → homoserine [extracellular] + tyrosine [cytosol]. HMR_5548, encoded by SLC7A5.
- homoserine [extracellular] + leucine [cytosol] + Na+ [extracellular] → homoserine [cytosol] + leucine [extracellular] + Na+ [cytosol]. HMR_5806, encoded by SLC7A6.
- homoserine [cytosol] + proline [extracellular] → homoserine [extracellular] + proline [cytosol]. HMR_5566, encoded by SLC7A5.
- homoserine [extracellular] + Na+ [extracellular] + proline [cytosol] → homoserine [cytosol] + Na+ [cytosol] + proline [extracellular]. HMR_5807, encoded by SLC7A6.
- homoserine [cytosol] + valine [extracellular] → homoserine [extracellular] + valine [cytosol]. HMR_5573, encoded by SLC7A5.
- homoserine [extracellular] + Na+ [extracellular] + valine [cytosol] → homoserine [cytosol] + Na+ [cytosol] + valine [extracellular]. HMR_5809, encoded by SLC7A6.
- homoserine [cytosol] + threonine [extracellular] → homoserine [extracellular] + threonine [cytosol]. HMR_5575, encoded by SLC7A5.
- homoserine [extracellular] + Na+ [extracellular] + threonine [cytosol] → homoserine [cytosol] + Na+ [cytosol] + threonine [extracellular]. HMR_5810, encoded by SLC7A6.
- homoserine [cytosol] + isoleucine [extracellular] → homoserine [extracellular] + isoleucine [cytosol]. HMR_5577, encoded by SLC7A5.
- homoserine [extracellular] + isoleucine [cytosol] + Na+ [extracellular] → homoserine [cytosol] + isoleucine [extracellular] + Na+ [cytosol]. HMR_5811, encoded by SLC7A6.
- homoserine [cytosol] + Na+ [extracellular] + serine [extracellular] → homoserine [extracellular] + Na+ [cytosol] + serine [cytosol]. HMR_5645, encoded by SLC7A6 or SLC7A5.
- homoserine [extracellular] + lysine [cytosol] + Na+ [extracellular] → homoserine [cytosol] + lysine [extracellular] + Na+ [cytosol]. HMR_5897, encoded by SLC7A6.
- homoserine [cytosol] + methionine [extracellular] + Na+ [extracellular] → homoserine [extracellular] + methionine [cytosol] + Na+ [cytosol]. HMR_5660, encoded by SLC7A6 or SLC7A5.
- arginine [cytosol] + homoserine [extracellular] + Na+ [extracellular] → arginine [extracellular] + homoserine [cytosol] + Na+ [cytosol]. HMR_5898, encoded by SLC7A6.
- homoserine [cytosol] + Na+ [extracellular] + tryptophan [extracellular] → homoserine [extracellular] + Na+ [cytosol] + tryptophan [cytosol]. HMR_5675, encoded by SLC7A6 or SLC7A5.
- homoserine [extracellular] + Na+ [extracellular] + ornithine [cytosol] → homoserine [cytosol] + Na+ [cytosol] + ornithine [extracellular]. HMR_5899, encoded by SLC7A6.
- homoserine [cytosol] + Na+ [extracellular] + phenylalanine [extracellular] → homoserine [extracellular] + Na+ [cytosol] + phenylalanine [cytosol]. HMR_5690, encoded by SLC7A6.
- histidine [cytosol] + homoserine [extracellular] + Na+ [extracellular] → histidine [extracellular] + homoserine [cytosol] + Na+ [cytosol]. HMR_5900, encoded by SLC7A6.
- arginine [cytosol] + histidine [extracellular] + Na+ [extracellular] → arginine [extracellular] + histidine [cytosol] + Na+ [cytosol]. Transport of L-Histidine by Y+Lat1 Or Y+Lat2 Transporters, encoded by SLC7A6 and SLC3A2.
- histidine [cytosol] + Na+ [extracellular] + serine [extracellular] → histidine [extracellular] + Na+ [cytosol] + serine [cytosol]. HMR_5845, encoded by SLC7A6.
- arginine [cytosol] + H+ [extracellular] + histidine [extracellular] → arginine [extracellular] + H+ [cytosol] + histidine [cytosol]. Transport of Histidine by Y+Lat1 Or Y+Lat2 with Symporter of H, encoded by SLC7A6 and SLC3A2.
- histidine [cytosol] + methionine [extracellular] + Na+ [extracellular] → histidine [extracellular] + methionine [cytosol] + Na+ [cytosol]. HMR_5850, encoded by SLC7A6.
- histidine [extracellular] → histidine [cytosol]. (reversible), encoded by SLC7A2 or SLC7A5 or SLC36A1 or SLC7A1 or SLC43A1 or SLC43A2.
- histidine [cytosol] + Na+ [extracellular] + tryptophan [extracellular] → histidine [extracellular] + Na+ [cytosol] + tryptophan [cytosol]. HMR_5855, encoded by SLC7A6.
- histidine [extracellular] + lysine [cytosol] → histidine [cytosol] + lysine [extracellular]. (reversible), encoded by SLC7A6 or SLC7A5.
- histidine [cytosol] + Na+ [extracellular] + phenylalanine [extracellular] → histidine [extracellular] + Na+ [cytosol] + phenylalanine [cytosol]. HMR_5860, encoded by SLC7A6.
- histidine [extracellular] + ornithine [cytosol] → histidine [cytosol] + ornithine [extracellular]. (reversible), encoded by SLC7A6 or SLC7A5.
- histidine [cytosol] + Na+ [extracellular] + tyrosine [extracellular] → histidine [extracellular] + Na+ [cytosol] + tyrosine [cytosol]. HMR_5865, encoded by SLC7A6.
- tyrosine [cytosol] → tyrosine [extracellular]. HMR_5074, encoded by SLC7A2 or SLC7A5 or SLC36A1 or SLC7A1 or SLC43A1 or SLC43A2.
- methionine [cytosol] + tyrosine [extracellular] → methionine [extracellular] + tyrosine [cytosol]. HMR_5514, encoded by SLC7A5.
- isoleucine [cytosol] + methionine [extracellular] → isoleucine [extracellular] + methionine [cytosol]. HMR_5522, encoded by SLC7A5.
- isoleucine [extracellular] + Na+ [extracellular] + serine [cytosol] → isoleucine [cytosol] + Na+ [cytosol] + serine [extracellular]. HMR_5815, encoded by SLC7A6.
- isoleucine [cytosol] → isoleucine [extracellular]. HMR_5092, encoded by SLC7A2 or SLC7A5 or SLC36A1 or SLC7A1 or SLC43A1 or SLC43A2.
- isoleucine [extracellular] + methionine [cytosol] + Na+ [extracellular] → isoleucine [cytosol] + methionine [extracellular] + Na+ [cytosol]. HMR_5816, encoded by SLC7A6.
- isoleucine [cytosol] + serine [extracellular] → isoleucine [extracellular] + serine [cytosol]. HMR_5511, encoded by SLC7A5.
- isoleucine [extracellular] + Na+ [extracellular] + tryptophan [cytosol] → isoleucine [cytosol] + Na+ [cytosol] + tryptophan [extracellular]. HMR_5817, encoded by SLC7A6.
- isoleucine [cytosol] + tryptophan [extracellular] → isoleucine [extracellular] + tryptophan [cytosol]. HMR_5532, encoded by SLC7A5 or ABCA1.
- isoleucine [extracellular] + Na+ [extracellular] + phenylalanine [cytosol] → isoleucine [cytosol] + Na+ [cytosol] + phenylalanine [extracellular]. HMR_5818, encoded by SLC7A6.
- isoleucine [cytosol] + phenylalanine [extracellular] → isoleucine [extracellular] + phenylalanine [cytosol]. HMR_5541, encoded by SLC7A5 or ABCA1.
- isoleucine [extracellular] + Na+ [extracellular] + tyrosine [cytosol] → isoleucine [cytosol] + Na+ [cytosol] + tyrosine [extracellular]. HMR_5819, encoded by SLC7A6.
- isoleucine [cytosol] + tyrosine [extracellular] → isoleucine [extracellular] + tyrosine [cytosol]. HMR_5549, encoded by SLC7A5.
- isoleucine [extracellular] + leucine [cytosol] + Na+ [extracellular] → isoleucine [cytosol] + leucine [extracellular] + Na+ [cytosol]. HMR_5821, encoded by SLC7A6.
- isoleucine [cytosol] + leucine [extracellular] → isoleucine [extracellular] + leucine [cytosol]. HMR_5562, encoded by SLC7A5.
- isoleucine [extracellular] + Na+ [extracellular] + proline [cytosol] → isoleucine [cytosol] + Na+ [cytosol] + proline [extracellular]. HMR_5822, encoded by SLC7A6.
- isoleucine [cytosol] + proline [extracellular] → isoleucine [extracellular] + proline [cytosol]. HMR_5567, encoded by SLC7A5.
- isoleucine [extracellular] + Na+ [extracellular] + valine [cytosol] → isoleucine [cytosol] + Na+ [cytosol] + valine [extracellular]. HMR_5824, encoded by SLC7A6.
- isoleucine [cytosol] + valine [extracellular] → isoleucine [extracellular] + valine [cytosol]. HMR_5574, encoded by SLC7A5.
- isoleucine [extracellular] + Na+ [extracellular] + threonine [cytosol] → isoleucine [cytosol] + Na+ [cytosol] + threonine [extracellular]. HMR_5825, encoded by SLC7A6.
- isoleucine [cytosol] + threonine [extracellular] → isoleucine [extracellular] + threonine [cytosol]. HMR_5576, encoded by SLC7A5.
- homoserine [cytosol] + isoleucine [extracellular] + Na+ [extracellular] → homoserine [extracellular] + isoleucine [cytosol] + Na+ [cytosol]. HMR_5826, encoded by SLC7A6.
- citrulline [cytosol] + homoserine [extracellular] + Na+ [extracellular] → citrulline [extracellular] + homoserine [cytosol] + Na+ [cytosol]. HMR_5901, encoded by SLC7A6.
- homoserine [cytosol] + Na+ [extracellular] + tyrosine [extracellular] → homoserine [extracellular] + Na+ [cytosol] + tyrosine [cytosol]. HMR_5705, encoded by SLC7A6.
- homoserine [extracellular] + Na+ [extracellular] → homoserine [cytosol] + Na+ [cytosol]. HMR_6379, encoded by SLC7A2 or SLC7A1.
- homoserine [cytosol] + leucine [extracellular] + Na+ [extracellular] → homoserine [extracellular] + leucine [cytosol] + Na+ [cytosol]. HMR_5735, encoded by SLC7A6.
- H+ [cytosol] + homoserine [extracellular] + Na+ [extracellular] → H+ [extracellular] + homoserine [cytosol] + Na+ [cytosol]. HMR_6383, encoded by SLC7A2 or SLC7A1.
- homoserine [cytosol] + Na+ [extracellular] + proline [extracellular] → homoserine [extracellular] + Na+ [cytosol] + proline [cytosol]. HMR_5750, encoded by SLC7A6.
- homoserine [extracellular] → homoserine [cytosol]. (reversible), encoded by SLC43A1.
- homoserine [cytosol] + Na+ [extracellular] + valine [extracellular] → homoserine [extracellular] + Na+ [cytosol] + valine [cytosol]. HMR_5780, encoded by SLC7A6.
- homoserine [extracellular] + serine [cytosol] → homoserine [cytosol] + serine [extracellular]. (reversible), encoded by SLC7A5.
- homoserine [cytosol] + Na+ [extracellular] + threonine [extracellular] → homoserine [extracellular] + Na+ [cytosol] + threonine [cytosol]. HMR_5795, encoded by SLC7A6.
- homoserine [extracellular] + methionine [cytosol] → homoserine [cytosol] + methionine [extracellular]. (reversible), encoded by SLC7A5.
- glycine [extracellular] + homoserine [cytosol] → glycine [cytosol] + homoserine [extracellular]. (reversible), encoded by SLC7A5.
- glycine [cytosol] + H+ [cytosol] → glycine [lysosome] + H+ [lysosome]. Transport of Glycine   via Proton Symport, Reversible, Lysosomal (reversible) (EC 2.7.1.31), encoded by SLC36A1.
- glycine [lysosome] → glycine [cytosol]. HMR_5053, encoded by SLC36A1.
- 2 glycine [cytosol] + 4.4803e-06 prot_Q96KP4 [extracellular] → H2O [cytosol] + Glycyl-Glycine [cytosol]. Hydrolysis of Glycylycine for Uptake (reversible) (No1), encoded by CNDP2.
- H2O [cytosol] + Glycyl-Glycine [cytosol] + 4.4803e-06 prot_Q96KP4 [extracellular] → 2 glycine [cytosol]. Hydrolysis of Glycylycine for Uptake (No1), encoded by CNDP2.
- glycine [cytosol] + sarcosine [cytosol] + 6.6677e-06 prot_O14773 [extracellular] → H2O [cytosol] + Glycylsarcosine [cytosol]. Hydrolysis of Glycylsarcosine for Uptake (reversible) (No1), encoded by TPP1.
- H2O [cytosol] + Glycylsarcosine [cytosol] + 6.6677e-06 prot_O14773 [extracellular] → glycine [cytosol] + sarcosine [cytosol]. Hydrolysis of Glycylsarcosine for Uptake (No1), encoded by TPP1.
- glycine [cytosol] + proline [cytosol] + 4.067e-07 prot_P12955 [extracellular] → H2O [cytosol] + L-Prolinylglycine [cytosol]. Hydrolysis of Glycylproline (reversible) (No1), encoded by PEPD.
- H2O [cytosol] + L-Prolinylglycine [cytosol] + 4.067e-07 prot_P12955 [extracellular] → glycine [cytosol] + proline [cytosol]. Hydrolysis of Glycylproline (No1), encoded by PEPD.
- glycine [cytosol] + leucine [cytosol] + 4.4803e-06 prot_Q96KP4 [extracellular] → H2O [cytosol] + Glycylleucine [cytosol]. Hydrolysis of Glycylleucine (reversible) (No1), encoded by CNDP2.
- H2O [cytosol] + Glycylleucine [cytosol] + 4.4803e-06 prot_Q96KP4 [extracellular] → glycine [cytosol] + leucine [cytosol]. Hydrolysis of Glycylleucine (No1), encoded by CNDP2.
- glycine [cytosol] + proline [cytosol] + 4.067e-07 prot_P12955 [extracellular] → H2O [cytosol] + Glycylproline [cytosol]. Hydrolysis of Prolylglycine (reversible) (No1), encoded by PEPD.
- H2O [cytosol] + Glycylproline [cytosol] + 4.067e-07 prot_P12955 [extracellular] → glycine [cytosol] + proline [cytosol]. Hydrolysis of Prolylglycine (No1), encoded by PEPD.
- proline [cytosol] → proline [extracellular]. HMR_5087, encoded by SLC7A2 or SLC7A5 or SLC36A1 or SLC7A1 or SLC43A1 or SLC43A2.
- Na+ [extracellular] + proline [extracellular] → Na+ [cytosol] + proline [cytosol]. HMR_5322, encoded by SLC38A1 or SLC38A2.
- proline [cytosol] + serine [extracellular] → proline [extracellular] + serine [cytosol]. HMR_5506, encoded by SLC7A5.
- methionine [cytosol] + proline [extracellular] → methionine [extracellular] + proline [cytosol]. HMR_5517, encoded by SLC7A5.
- methionine [extracellular] + Na+ [extracellular] + serine [cytosol] → methionine [cytosol] + Na+ [cytosol] + serine [extracellular]. HMR_5650, encoded by SLC7A6 or SLC7A5.
- methionine [cytosol] + serine [extracellular] → methionine [extracellular] + serine [cytosol]. HMR_5500, encoded by SLC7A5.
- methionine [extracellular] + Na+ [extracellular] + tryptophan [cytosol] → methionine [cytosol] + Na+ [cytosol] + tryptophan [extracellular]. HMR_5651, encoded by SLC7A6 or SLC7A5.
- methionine [cytosol] + phenylalanine [extracellular] → methionine [extracellular] + phenylalanine [cytosol]. HMR_5513, encoded by SLC7A5.
- methionine [extracellular] + Na+ [extracellular] + phenylalanine [cytosol] → methionine [cytosol] + Na+ [cytosol] + phenylalanine [extracellular]. HMR_5652, encoded by SLC7A6 or SLC7A5.
- methionine [cytosol] + valine [extracellular] → methionine [extracellular] + valine [cytosol]. HMR_5519, encoded by SLC7A5.
- methionine [extracellular] + Na+ [extracellular] + tyrosine [cytosol] → methionine [cytosol] + Na+ [cytosol] + tyrosine [extracellular]. HMR_5653, encoded by SLC7A6 or SLC7A5.
- methionine [cytosol] + threonine [extracellular] → methionine [extracellular] + threonine [cytosol]. HMR_5520, encoded by SLC7A5.
- leucine [cytosol] + methionine [extracellular] + Na+ [extracellular] → leucine [extracellular] + methionine [cytosol] + Na+ [cytosol]. HMR_5655, encoded by SLC7A6 or SLC7A5.
- leucine [extracellular] + Na+ [extracellular] + serine [cytosol] → leucine [cytosol] + Na+ [cytosol] + serine [extracellular]. HMR_5725, encoded by SLC7A6.
- leucine [cytosol] + serine [extracellular] → leucine [extracellular] + serine [cytosol]. HMR_5505, encoded by SLC7A5.
- leucine [extracellular] + methionine [cytosol] + Na+ [extracellular] → leucine [cytosol] + methionine [extracellular] + Na+ [cytosol]. HMR_5726, encoded by SLC7A6.
- leucine [cytosol] + tryptophan [extracellular] → leucine [extracellular] + tryptophan [cytosol]. HMR_5526, encoded by SLC7A5.
- leucine [extracellular] + Na+ [extracellular] + tryptophan [cytosol] → leucine [cytosol] + Na+ [cytosol] + tryptophan [extracellular]. HMR_5727, encoded by SLC7A6.
- leucine [cytosol] + phenylalanine [extracellular] → leucine [extracellular] + phenylalanine [cytosol]. HMR_5535, encoded by SLC7A5 or ABCA1.
- leucine [extracellular] + Na+ [extracellular] + phenylalanine [cytosol] → leucine [cytosol] + Na+ [cytosol] + phenylalanine [extracellular]. HMR_5728, encoded by SLC7A6.
- leucine [cytosol] + tyrosine [extracellular] → leucine [extracellular] + tyrosine [cytosol]. HMR_5543, encoded by SLC7A5.
- leucine [extracellular] + Na+ [extracellular] + tyrosine [cytosol] → leucine [cytosol] + Na+ [cytosol] + tyrosine [extracellular]. HMR_5729, encoded by SLC7A6.
- leucine [cytosol] + proline [extracellular] → leucine [extracellular] + proline [cytosol]. HMR_5557, encoded by SLC7A5.
- leucine [extracellular] + Na+ [extracellular] + proline [cytosol] → leucine [cytosol] + Na+ [cytosol] + proline [extracellular]. HMR_5731, encoded by SLC7A6.
- leucine [cytosol] + valine [extracellular] → leucine [extracellular] + valine [cytosol]. HMR_5559, encoded by SLC7A5.
- leucine [extracellular] + Na+ [extracellular] + valine [cytosol] → leucine [cytosol] + Na+ [cytosol] + valine [extracellular]. HMR_5733, encoded by SLC7A6.
- leucine [cytosol] + threonine [extracellular] → leucine [extracellular] + threonine [cytosol]. HMR_5560, encoded by SLC7A5.
- leucine [extracellular] + Na+ [extracellular] + threonine [cytosol] → leucine [cytosol] + Na+ [cytosol] + threonine [extracellular]. HMR_5734, encoded by SLC7A6.
- leucine [cytosol] + Na+ [extracellular] + serine [extracellular] → leucine [extracellular] + Na+ [cytosol] + serine [cytosol]. HMR_5640, encoded by SLC7A6 or SLC7A5.
- isoleucine [cytosol] + leucine [extracellular] + Na+ [extracellular] → isoleucine [extracellular] + leucine [cytosol] + Na+ [cytosol]. HMR_5736, encoded by SLC7A6.
- isoleucine [extracellular] + lysine [cytosol] + Na+ [extracellular] → isoleucine [cytosol] + lysine [extracellular] + Na+ [cytosol]. HMR_5902, encoded by SLC7A6.
- isoleucine [cytosol] + Na+ [extracellular] + serine [extracellular] → isoleucine [extracellular] + Na+ [cytosol] + serine [cytosol]. HMR_5646, encoded by SLC7A6 or SLC7A5.
- arginine [cytosol] + isoleucine [extracellular] + Na+ [extracellular] → arginine [extracellular] + isoleucine [cytosol] + Na+ [cytosol]. HMR_5903, encoded by SLC7A6.
- isoleucine [cytosol] + methionine [extracellular] + Na+ [extracellular] → isoleucine [extracellular] + methionine [cytosol] + Na+ [cytosol]. HMR_5661, encoded by SLC7A6 or SLC7A5.
- isoleucine [extracellular] + Na+ [extracellular] + ornithine [cytosol] → isoleucine [cytosol] + Na+ [cytosol] + ornithine [extracellular]. HMR_5904, encoded by SLC7A6.
- isoleucine [cytosol] + Na+ [extracellular] + tryptophan [extracellular] → isoleucine [extracellular] + Na+ [cytosol] + tryptophan [cytosol]. HMR_5676, encoded by SLC7A6 or SLC7A5.
- histidine [cytosol] + isoleucine [extracellular] + Na+ [extracellular] → histidine [extracellular] + isoleucine [cytosol] + Na+ [cytosol]. HMR_5905, encoded by SLC7A6.
- isoleucine [cytosol] + Na+ [extracellular] + phenylalanine [extracellular] → isoleucine [extracellular] + Na+ [cytosol] + phenylalanine [cytosol]. HMR_5691, encoded by SLC7A6.
- citrulline [cytosol] + isoleucine [extracellular] + Na+ [extracellular] → citrulline [extracellular] + isoleucine [cytosol] + Na+ [cytosol]. HMR_5906, encoded by SLC7A6.
- isoleucine [cytosol] + Na+ [extracellular] + tyrosine [extracellular] → isoleucine [extracellular] + Na+ [cytosol] + tyrosine [cytosol]. HMR_5706, encoded by SLC7A6.
- chloride [extracellular] + isoleucine [extracellular] + 2 Na+ [extracellular] → chloride [cytosol] + isoleucine [cytosol] + 2 Na+ [cytosol]. HMR_9594, encoded by SLC6A9 or SLC6A14.
- isoleucine [cytosol] + Na+ [extracellular] + proline [extracellular] → isoleucine [extracellular] + Na+ [cytosol] + proline [cytosol]. HMR_5751, encoded by SLC7A6.
- isoleucine [extracellular] → isoleucine [cytosol]. (reversible), encoded by SLC7A2 or SLC7A5 or SLC36A1 or SLC7A1 or SLC43A1 or SLC43A2.
- isoleucine [cytosol] + Na+ [extracellular] + valine [extracellular] → isoleucine [extracellular] + Na+ [cytosol] + valine [cytosol]. HMR_5781, encoded by SLC7A6.
- isoleucine [extracellular] + serine [cytosol] → isoleucine [cytosol] + serine [extracellular]. (reversible), encoded by SLC7A5.
- isoleucine [cytosol] + Na+ [extracellular] + threonine [extracellular] → isoleucine [extracellular] + Na+ [cytosol] + threonine [cytosol]. HMR_5796, encoded by SLC7A6.
- isoleucine [extracellular] + methionine [cytosol] → isoleucine [cytosol] + methionine [extracellular]. (reversible), encoded by SLC7A5.
- glycine [extracellular] + isoleucine [cytosol] → glycine [cytosol] + isoleucine [extracellular]. (reversible), encoded by SLC7A5.
- isoleucine [extracellular] + tryptophan [cytosol] → isoleucine [cytosol] + tryptophan [extracellular]. (reversible), encoded by SLC7A5 or ABCA1.
- alanine [extracellular] + isoleucine [cytosol] → alanine [cytosol] + isoleucine [extracellular]. (reversible), encoded by SLC7A5.
- isoleucine [extracellular] + phenylalanine [cytosol] → isoleucine [cytosol] + phenylalanine [extracellular]. (reversible), encoded by SLC7A5 or ABCA1.
- glutamine [extracellular] + isoleucine [cytosol] → glutamine [cytosol] + isoleucine [extracellular]. (reversible), encoded by SLC7A5.
- isoleucine [extracellular] + tyrosine [cytosol] → isoleucine [cytosol] + tyrosine [extracellular]. (reversible), encoded by SLC7A5.
- cysteine [extracellular] + isoleucine [cytosol] → cysteine [cytosol] + isoleucine [extracellular]. (reversible), encoded by SLC7A5.
- isoleucine [extracellular] + leucine [cytosol] → isoleucine [cytosol] + leucine [extracellular]. (reversible), encoded by SLC7A5.
- asparagine [extracellular] + isoleucine [cytosol] → asparagine [cytosol] + isoleucine [extracellular]. (reversible), encoded by SLC7A5.
- isoleucine [extracellular] + proline [cytosol] → isoleucine [cytosol] + proline [extracellular]. (reversible), encoded by SLC7A5.
- homoserine [extracellular] + isoleucine [cytosol] → homoserine [cytosol] + isoleucine [extracellular]. (reversible), encoded by SLC7A5.
- alanine [extracellular] + homoserine [cytosol] → alanine [cytosol] + homoserine [extracellular]. (reversible), encoded by SLC7A5.
- homoserine [extracellular] + tryptophan [cytosol] → homoserine [cytosol] + tryptophan [extracellular]. (reversible), encoded by SLC7A5 or ABCA1.
- glutamine [extracellular] + homoserine [cytosol] → glutamine [cytosol] + homoserine [extracellular]. (reversible), encoded by SLC7A5.
- homoserine [extracellular] + phenylalanine [cytosol] → homoserine [cytosol] + phenylalanine [extracellular]. (reversible), encoded by SLC7A5 or ABCA1.
- cysteine [extracellular] + homoserine [cytosol] → cysteine [cytosol] + homoserine [extracellular]. (reversible), encoded by SLC7A5.

Subsystem: Transport reactions